A KEGG organism pathway
Organism: Alteromonas sp. Mex14 (Prokaryotes > Bacteria > other Gammaproteobacteria > Alteromonas)
The steps and any description are KEGG's general ones. This genome's genes are matched to them by orthology.
Only part of this genome's gene assignments is listed here.

[Genes]
* BM527_09845: cytochrome-c oxidase [K00407]
* BM527_03355: ubiquinol-cytochrome c reductase iron-sulfur subunit [K00411; EC 7.1.1.8]
* BM527_00460: cytochrome d ubiquinol oxidase subunit II [K00426; EC 7.1.1.7]
* atpC (BM527_18935): F-type H+-transporting ATPase subunit epsilon [K02114]

Name of this pathway: Oxidative phosphorylation - Alteromonas sp. Mex14
KEGG pathway altm00190
Class: Metabolism > Energy metabolism

[Modules complete in this genome]
* Cytochrome c oxidase, cbb3-type (M00156)
* Cytochrome bc1 complex respiratory unit (M00151)
* F-type ATPase, prokaryotes and chloroplasts (M00157)
